A KEGG organism pathway
Organism: Methanosarcina mazei S-6 (Prokaryotes > Archaea > Methanobacteriota > Methanosarcina)
Projected from a reference pathway through KEGG orthologs, so not all of it need apply to this organism.

## Interactions and regulation (reference wiring, genes placed by orthology)
  The complex of MSMAS_0973 [cheA]/MSMAS_3337 [cheA] + MSMAS_0968 [mcp]/MSMAS_3011 [mcp]/MSMAS_3333 [mcp] + MSMAS_0969 [cheW]/MSMAS_3332 [cheW] activates MSMAS_0971 [cheY]/MSMAS_3335 [cheY] and MSMAS_0972 [cheB]/MSMAS_3336 [cheB] by phosphorylation.
  MSMAS_0972 [cheB]/MSMAS_3336 [cheB] inhibits MSMAS_0968 [mcp]/MSMAS_3011 [mcp]/MSMAS_3333 [mcp] by demethylation.
  MSMAS_0976 [cheR]/MSMAS_3338 [cheR] activates MSMAS_0968 [mcp]/MSMAS_3011 [mcp]/MSMAS_3333 [mcp] by methylation.

## Genes
  MSMAS_0738: Alkaline phosphatase [K01077; EC 3.1.3.1]
  MSMAS_0732: Phosphate ABC transporter, periplasmic phosphate-binding protein PstS [K02040]
  MSMAS_2675: Phosphate ABC transporter, periplasmic phosphate-binding protein PstS [K02040]
  MSMAS_1488: hypothetical protein [K14205; EC 2.3.2.3]
  MSMAS_2832: Triphosphoribosyl-dephospho-CoA synthetase [K05966; EC 2.4.2.52]
  MSMAS_2074: NAD-dependent malic enzyme [K00027; EC 1.1.1.38]
  MSMAS_0347: Nitrogen regulatory protein P-II [K04751]
  MSMAS_0339: Glutamine synthetase type I [K01915; EC 6.3.1.2]
  MSMAS_1502: Glutamine synthetase type I [K01915; EC 6.3.1.2]
  MSMAS_0435: Beta-ketoacyl synthase/thiolase [K00626; EC 2.3.1.9]
  MSMAS_0976: Chemotaxis protein methyltransferase CheR [K00575; EC 2.1.1.80]
  MSMAS_3338: Chemotaxis protein methyltransferase CheR [K00575; EC 2.1.1.80]
  MSMAS_0968: Methyl-accepting chemotaxis protein [K03406]
  MSMAS_3011: Methyl-accepting chemotaxis protein [K03406]
  MSMAS_3333: Methyl-accepting chemotaxis protein [K03406]
  MSMAS_0969: Positive regulator of CheA protein activity (CheW) [K03408]
  MSMAS_3332: Positive regulator of CheA protein activity (CheW) [K03408]
  MSMAS_0973: Signal transduction histidine kinase CheA [K03407; EC 2.7.13.3]
  MSMAS_3337: Signal transduction histidine kinase CheA [K03407; EC 2.7.13.3]
  MSMAS_0971: Chemotaxis regulator - transmits chemoreceptor signals to flagelllar motor components CheY [K03413]
  MSMAS_3335: Chemotaxis regulator - transmits chemoreceptor signals to flagelllar motor components CheY [K03413]
  MSMAS_0972: Chemotaxis response regulator protein-glutamate methylesterase CheB [K03412; EC 3.1.1.61, 3.5.1.44]
  MSMAS_3336: Chemotaxis response regulator protein-glutamate methylesterase CheB [K03412; EC 3.1.1.61, 3.5.1.44]
  MSMAS_1482: response regulator receiver [K11443]
  MSMAS_1837: response regulator receiver [K11443]
  MSMAS_3334: Two-component response regulator [K11443]
  MSMAS_0149: UDP-glucose dehydrogenase [K02472; EC 1.1.1.336]

The pathway described above: Two-component system - Methanosarcina mazei S-6
KEGG pathway mmj02020
Class: Environmental Information Processing > Signal transduction
